patulin biosynthesis in an organism or community that the file does not name
Subsystem of Generated from BioCyc Pathway/Genome Database (bernardnguyen/RetSynth), a genome-scale metabolic model of an organism or community that the file does not name. It holds 13 reactions and 5 genes.

1. 2.3.1.165-RXN (_2.3.1.165-RXN)
   acetyl-CoA + 3 malonyl-CoA + NADPH + 3 H+ => 6-methylsalicylate + 4 CoA + 3 CO2 + NADP+ + H2O  (CCO-CYTOSOL)
   Genes: G-18092

2. 6-METHYLSALICYLATE-DECARBOXYLASE-RXN (_6-METHYLSALICYLATE-DECARBOXYLASE-RXN), EC 4.1.1.52
   H+ + 6-methylsalicylate => CO2 + 3-methylphenol  (CCO-CYTOSOL)
   Genes: G-18375

3. RXN-15472, EC 1.14.13.-
   3-methylphenol + NADPH + oxygen + H+ => toluquinol + NADP+ + H2O  (CCO-CYTOSOL)
   Genes: G-18376

4. RXN-15470, EC 1.14.13.-
   3-methylphenol + oxygen + NADPH + H+ => 3-hydroxybenzyl alcohol + NADP+ + H2O  (CCO-CYTOSOL)
   Genes: G-18377

5. 1.1.1.97-RXN (_1.1.1.97-RXN)
   3-hydroxybenzyl alcohol + NADP+ => 3-hydroxybenzaldehyde + NADPH + H+  (CCO-CYTOSOL)

6. RXN-15473, EC 1.14.13.-
   3-hydroxybenzyl alcohol + NADPH + H+ + oxygen => gentisyl alcohol + NADP+ + H2O  (CCO-CYTOSOL)
   Genes: G-18376

7. gentisyl alcohol dehydrogenase (RXN-15475), EC 1.1.1.-
   gentisyl alcohol + NADP+ => gentisaldehyde + NADPH + H+  (CCO-CYTOSOL)

8. gentisaldehyde dehydrogenase (RXN-15478), EC 1.2.1.-
   gentisaldehyde + NADP+ + H2O => gentisate + NADPH + 2 H+  (CCO-CYTOSOL)

9. RXN-15481
   gentisyl alcohol + oxygen => phyllostine + H2O  (CCO-CYTOSOL)

10. RXN-15483
   phyllostine => neopatulin  (CCO-CYTOSOL)

11. ascladiol synthase (RXN-15484)
   neopatulin + NADPH + H+ => ascladiol + NADP+  (CCO-CYTOSOL)

12. patuliin synthase (RXN-15485)
   ascladiol + NADP+ => patulin + NADPH + H+  (CCO-CYTOSOL)

13. RXN-15482, EC 1.1.1.-
   isoepoxydon + NADP+ => phyllostine + NADPH + H+  (CCO-CYTOSOL)
   Genes: G-18378

Genes: G-18092, G-18376, G-18375, G-18378, G-18377